One subsystem of AGORA2 Pseudomonas aeruginosa 152504, a genome-scale metabolic model of Pseudomonas aeruginosa 152504, version 2.01: 3 reactions and 2 genes.
Reactions are grouped by the subsystem they have in other AGORA2 strains.

- Dimethylallyl diphosphate + Isopentenyl diphosphate → Geranyl diphosphate + Diphosphate in the cytoplasm. Dimethylallyltranstransferase (EC 2.5.1.1), encoded by unknown genes and PA15_RS08750 and unknown gene.
- Geranyl diphosphate + Isopentenyl diphosphate → Farnesyl diphosphate + Diphosphate in the cytoplasm. Geranyltranstransferase (EC 2.5.1.10), encoded by unknown gene and PA15_RS08750 and unknown genes.
- Farnesyl diphosphate + Isopentenyl diphosphate → Diphosphate + trans,trans,cis-Geranylgeranyl diphosphate in the cytoplasm. Farnesyltranstransferase (Trans, Trans, Cis-Geranylgeranyl Diphosphate-Generating) (EC 2.5.1.-), encoded by PA15_RS06725.

Genes: PA15_RS08750, PA15_RS06725

Subsystem: Cholesterol metabolism